Cardiolipin Biosynthesis CL(16:0/18:1(11Z)/20:0/22:0) (SMP0098542, PW099565)

Organism: Drosophila melanogaster
Category: Metabolic

Reactions and transport
1. NADH + Dihydroxyacetone phosphate + Hydrogen Ion => NAD + Glycerol 3-phosphate; enzyme: Glycerol-3-phosphate dehydrogenase [NAD(+)], cytoplasmic (Gpdh)
2. Palmityl-CoA + Glycerol 3-phosphate => Coenzyme A + LPA(16:0/0:0); enzyme: BcDNA.GH07066 (mino)
3. LPA(16:0/0:0) + cis-Vaccenoyl-CoA => Coenzyme A + PA(16:0/18:1(11Z)); enzyme: 1-acyl-sn-glycerol-3-phosphate acyltransferase (Agpat1)
4. Transport: PA(16:0/18:1(11Z)) [Mitochondrial Outer Membrane] => PA(16:0/18:1(11Z)) [Mitochondrial Inner Membrane]
5. Cytidine triphosphate + PA(16:0/18:1(11Z)) => CDP-DG(16:0/18:1(11Z)) + Pyrophosphate; enzyme: Phosphatidate cytidylyltransferase (CdsA-RA); EC 2.7.7.41
6. CDP-DG(16:0/18:1(11Z)) + Glycerol 3-phosphate => Cytidine monophosphate + PGP(16:0/18:1(11Z)); enzyme: CDP-diacylglycerol--glycerol-3-phosphate 3-phosphatidyltransferase (PL D); EC 2.7.8.5
7. Water + PGP(16:0/18:1(11Z)) => PG(16:0/18:1(11Z)) + Phosphate; enzyme: Phosphatidylglycerophosphatase and protein-tyrosine phosphatase 1 (PTPMT1)
8. PG(16:0/18:1(11Z)) + CDP-DG(20:0/22:0) => Cytidine monophosphate + CL(16:0/18:1(11Z)/20:0/22:0); enzyme: Probable cardiolipin synthase (CMP-forming) (CLS)

Linked pathways
Glycolysis via Dihydroxyacetone phosphate

Proteins
Phosphatidate cytidylyltransferase (CdsA-RA, B6IDT4); BcDNA.GH07066 (mino, Q9Y137); 1-acyl-sn-glycerol-3-phosphate acyltransferase (Agpat1, Q9VYJ4); Glycerol-3-phosphate dehydrogenase [NAD(+)], cytoplasmic (Gpdh, Q9VML0); CDP-diacylglycerol--glycerol-3-phosphate 3-phosphatidyltransferase (PL D, Q9VE36); Phosphatidylglycerophosphatase and protein-tyrosine phosphatase 1 (PTPMT1, Q9VCI6); Probable cardiolipin synthase (CMP-forming) (CLS, Q9VBN4)

Metabolites
CDP-DG(16:0/18:1(11Z)); CDP-DG(20:0/22:0); CL(16:0/18:1(11Z)/20:0/22:0); Coenzyme A; Cytidine monophosphate; Cytidine triphosphate; Dihydroxyacetone phosphate; Glycerol 3-phosphate; Hydrogen Ion; LPA(16:0/0:0); NAD; NADH; PA(16:0/18:1(11Z)); PG(16:0/18:1(11Z)); PGP(16:0/18:1(11Z)); Palmityl-CoA; Phosphate; Pyrophosphate; Water; cis-Vaccenoyl-CoA

Description
Cardiolipin (CL) is an important component of the inner mitochondrial membrane where it constitutes about 20% of the total lipid composition. It is essential for the optimal function of numerous enzymes that are involved in mitochondrial energy metabolism (Wikipedia). Cardiolipin biosynthesis occurs mainly in the mitochondria, but there also exists an alternative synthesis route for CDP-diacylglycerol that takes place in the endoplasmic reticulum. This second route may supplement this pathway. All membrane-localized enzymes are coloured dark green in the image. First, dihydroxyacetone phosphate (or glycerone phosphate) from glycolysis is used by the cytosolic enzyme glycerol-3-phosphate dehydrogenase [NAD(+)] to synthesize sn-glycerol 3-phosphate. Second, the mitochondrial outer membrane enzyme glycerol-3-phosphate acyltransferase esterifies an acyl-group to the sn-1 position of sn-glycerol 3-phosphate to form 1-acyl-sn-glycerol 3-phosphate (lysophosphatidic acid or LPA). Third, the enzyme 1-acyl-sn-glycerol-3-phosphate acyltransferase converts LPA into phosphatidic acid (PA or 1,2-diacyl-sn-glycerol 3-phosphate) by esterifying an acyl-group to the sn-2 position of the glycerol backbone. PA is then transferred to the inner mitochondrial membrane to continue cardiolipin synthesis. Fourth, magnesium-dependent phosphatidate cytidylyltransferase catalyzes the conversion of PA into CDP-diacylglycerol. Fifth, CDP-diacylglycerol--glycerol-3-phosphate 3-phosphatidyltransferase synthesizes phosphatidylglycerophosphate (PGP). Sixth, phosphatidylglycerophosphatase and protein-tyrosine phosphatase dephosphorylates PGP to form phosphatidylglycerol (PG). Last, cardiolipin synthase catalyzes the synthesis of cardiolipin by transferring a phosphatidyl group from a second CDP-diacylglycerol to PG. It requires a divalent metal cation cofactor.